Cyanoamino acid metabolism in Eisenbergiella massiliensis
Subsystem of 1720294.6 (emmamglass/ProbioticsAndWomensHealth), a genome-scale metabolic model of Eisenbergiella massiliensis. It holds 6 reactions and 25 genes.
The model file names no subsystems; reactions are grouped by the subsystem or pathway that their identifiers have in BiGG, VMH, KEGG or MetaCyc, so a group may be only a fragment of its pathway.
Identifiers like bpro:PMF13cell1_03439 are KEGG genes, often of other species, which seem to stand in for this genome's matching genes.

1. (R)-Prunasin beta-D-glucohydrolase (rxn15343_c), EC 3.2.1.118
   H2O + (R)-Prunasin <-> Mandelonitrile + ALPHA-D-GLUCOSE  (cytosol)
   Genes: bpro:PMF13cell1_03439 or anr:Ana3638_22670 or byl:A4V09_02100 or syi:SB49_03225 or pfla:Pflav_048140 or now:GBF35_11770 or cbe:Cbei_3765 or byl:A4V09_22630 or bpro:PMF13cell1_02541 or rch:RUM_10120 or paee:R70331_11695 or mfol:DXT68_14260 or rix:RO1_07100 or rto:RTO_24470 or paeh:H70357_08165 or noa:BKM31_32915 or rix:RO1_24560 or cbe:Cbei_3868 or bpro:PMF13cell1_01365 or tco:Theco_1034 or psei:GCE65_08370 or dtn:DTL3_1324 or rix:RO1_07090

2. amygdalin beta-glucosidase (rxn15387_c), EC 3.2.1.117
   (R)-Prunasin + ALPHA-D-GLUCOSE <-> (R)-Amygdalin + H2O  (cytosol)
   Genes: bpro:PMF13cell1_03439 or anr:Ana3638_22670 or byl:A4V09_02100 or syi:SB49_03225 or pfla:Pflav_048140 or now:GBF35_11770 or cbe:Cbei_3765 or byl:A4V09_22630 or bpro:PMF13cell1_02541 or rch:RUM_10120 or paee:R70331_11695 or mfol:DXT68_14260 or rix:RO1_07100 or rto:RTO_24470 or paeh:H70357_08165 or noa:BKM31_32915 or rix:RO1_24560 or cbe:Cbei_3868 or bpro:PMF13cell1_01365 or tco:Theco_1034 or psei:GCE65_08370 or dtn:DTL3_1324 or rix:RO1_07090

3. rxn40387_c
   UDP-glucose + (R)-Prunasin <-> UDP + (R)-Amygdalin  (cytosol)

4. (5-Glutamyl)-peptide:amino-acid 5-glutamyltransferase (rxn02791_c), EC 2.3.2.2
   L-3-Cyanoalanine + L-Glutamate <-> gamma-Glutamyl-beta-cyanoalanine + H2O  (cytosol)
   Genes: roo:G5S37_31785

5. alpha-Aminopropiononitrile aminohydrolase (rxn15410_c), EC 3.5.5.1
   alpha-Aminopropiononitrile + 2 H2O + H+ <-> NH3 + D-Alanine  (cytosol)
   Genes: ges:VT84_22790

6. gamma-Amino-gamma-cyanobutanoate aminohydrolase (rxn15274_c), EC 3.5.5.1
   4-Amino-4-cyanobutanoic acid + 2 H2O <-> NH3 + D-Glutamate  (cytosol)
   Genes: ges:VT84_22790

Genes: bpro:PMF13cell1_03439, anr:Ana3638_22670, byl:A4V09_02100, syi:SB49_03225, pfla:Pflav_048140, now:GBF35_11770, cbe:Cbei_3765, byl:A4V09_22630, bpro:PMF13cell1_02541, rch:RUM_10120, paee:R70331_11695, mfol:DXT68_14260, rix:RO1_07100, rto:RTO_24470, paeh:H70357_08165, noa:BKM31_32915, rix:RO1_24560, cbe:Cbei_3868, bpro:PMF13cell1_01365, tco:Theco_1034, psei:GCE65_08370, dtn:DTL3_1324, rix:RO1_07090, roo:G5S37_31785, ges:VT84_22790